Heme synthesis in Pseudomonas aeruginosa 2192
Subsystem of AGORA2 Pseudomonas aeruginosa 2192, a genome-scale metabolic model of Pseudomonas aeruginosa 2192, version 2.01. It holds 8 reactions and 10 genes.
Reactions are grouped by the subsystem they have in other AGORA2 strains.

- Fe2+ + Protoporphyrin → 2 H+ + Protoheme in the cytoplasm. Ferrochelatase, Cytosol, encoded by PA2G_RS27185.
- Farnesyl diphosphate + H2O + Protoheme → Heme O + Diphosphate in the cytoplasm. Heme O synthase (EC 2.5.1.-), encoded by PA2G_RS01580 or PA2G_RS20660.
- L-Glutamate 1-semialdehyde ⇌ 5-Amino-4-oxopentanoate in the cytoplasm. glutamate-1-semialdehyde aminotransferase (EC 5.4.3.8), no gene assigned.
- 2 5-Amino-4-oxopentanoate → 2 H2O + H+ + Porphobilinogen in the cytoplasm. Porphobilinogen Synthase (EC 4.2.1.24), encoded by PA2G_RS24075.
- H2O + 4 Porphobilinogen → Hydroxymethylbilane + 4 Ammonium in the cytoplasm. Hydroxymethylbilane Synthase (EC 2.5.1.61, 4.3.1.8), encoded by PA2G_RS23985.
- Hydroxymethylbilane → H2O + Uroporphyrinogen III in the cytoplasm. Uroporphyrinogen-Iii Synthase (EC 4.2.1.75), encoded by PA2G_RS23990 or WP_004353251.1 or PA2G_RS30370 or WP_003103059.1.
- 4 H+ + Uroporphyrinogen III → 4 CO2 + Coproporphyrinogen III in the cytoplasm. Uroporphyrinogen Decarboxylase (Uroporphyrinogen Iii) (EC 4.1.1.37), encoded by PA2G_RS25165.
- UroporphyrinogenI + 4 H+ → 4 CO2 + Coproporphyrinogen I in the cytoplasm. uroporphyrinogen decarboxylase (uroporphyrinogen I) (EC 4.1.1.37), encoded by PA2G_RS25165.